Cardiolipin Biosynthesis CL(i-12:0/i-24:0/i-12:0/a-15:0)[rac] (SMP0537108)

Organism: Mus musculus
Category: Metabolite Pathway / Metabolic

Description
Cardiolipin (CL) is an important component of the inner mitochondrial membrane where it constitutes about 20% of the total lipid composition. It is essential for the optimal function of numerous enzymes that are involved in mitochondrial energy metabolism (Wikipedia). Cardiolipin biosynthesis occurs mainly in the mitochondria, but there also exists an alternative synthesis route for CDP-diacylglycerol that takes place in the endoplasmic reticulum. This second route may supplement this pathway. All membrane-localized enzymes are coloured dark green in the image. First, dihydroxyacetone phosphate (or glycerone phosphate) from glycolysis is used by the cytosolic enzyme glycerol-3-phosphate dehydrogenase [NAD(+)] to synthesize sn-glycerol 3-phosphate. Second, the mitochondrial outer membrane enzyme glycerol-3-phosphate acyltransferase esterifies an acyl-group to the sn-1 position of sn-glycerol 3-phosphate to form 1-acyl-sn-glycerol 3-phosphate (lysophosphatidic acid or LPA). Third, the enzyme 1-acyl-sn-glycerol-3-phosphate acyltransferase converts LPA into phosphatidic acid (PA or 1,2-diacyl-sn-glycerol 3-phosphate) by esterifying an acyl-group to the sn-2 position of the glycerol backbone. PA is then transferred to the inner mitochondrial membrane to continue cardiolipin synthesis. Fourth, magnesium-dependent phosphatidate cytidylyltransferase catalyzes the conversion of PA into CDP-diacylglycerol. Fifth, CDP-diacylglycerol--glycerol-3-phosphate 3-phosphatidyltransferase synthesizes phosphatidylglycerophosphate (PGP). Sixth, phosphatidylglycerophosphatase and protein-tyrosine phosphatase dephosphorylates PGP to form phosphatidylglycerol (PG). Last, cardiolipin synthase catalyzes the synthesis of cardiolipin by transferring a phosphatidyl group from a second CDP-diacylglycerol to PG. It requires a divalent metal cation cofactor.

References
PMID 3027100, PMID 3755721, PMID 3015943, PMID 1721057, PMID 16682971, PMID 16141072